Lipoic acid metabolism - Yersinia pseudotuberculosis PA3606
KEGG pathway ypf00785
Organism: Yersinia pseudotuberculosis PA3606 (Prokaryotes > Bacteria > Enterobacteria > Yersinia)
The steps and any description are KEGG's general ones. This genome's genes are matched to them by orthology.
Class: Metabolism > Metabolism of cofactors and vitamins

Pyruvate oxidation, pyruvate => acetyl-CoA (module M00307, complete in this genome)
1. Pyruvate + Thiamin diphosphate => 2-(alpha-Hydroxyethyl)thiamine diphosphate. Pyruvate + Thiamin diphosphate <=> 2-(alpha-Hydroxyethyl)thiamine diphosphate + CO2 (R00014, EC 1.2.4.1). Catalysed by pyruvate dehydrogenase E1 component: aceE (BZ19_63).
2. 2-(alpha-Hydroxyethyl)thiamine diphosphate + Enzyme N6-(lipoyl)lysine <=> [Dihydrolipoyllysine-residue acetyltransferase] S-acetyldihydrolipoyllysine + Thiamin diphosphate (R03270, EC 1.2.4.1). Catalysed by pyruvate dehydrogenase E1 component: aceE.
3. [Dihydrolipoyllysine-residue acetyltransferase] S-acetyldihydrolipoyllysine => Acetyl-CoA + Enzyme N6-(dihydrolipoyl)lysine. Acetyl-CoA + Enzyme N6-(dihydrolipoyl)lysine <=> CoA + [Dihydrolipoyllysine-residue acetyltransferase] S-acetyldihydrolipoyllysine (R02569, EC 2.3.1.12). Catalysed by pyruvate dehydrogenase E2 component (dihydrolipoyllysine-residue acetyltransferase): aceF (BZ19_64).
Alternative to steps 1-3: Pyruvate => Acetyl-CoA. Pyruvate + CoA + NAD+ <=> Acetyl-CoA + CO2 + NADH + H+ (R00209, EC 1.2.1.104). Catalysed by pyruvate dehydrogenase E1 component: aceE; dihydrolipoyl dehydrogenase: BZ19_3579, lpdA (BZ19_65); pyruvate dehydrogenase E2 component (dihydrolipoyllysine-residue acetyltransferase): aceF. Alternatively: 2 Reduced ferredoxin + Acetyl-CoA + CO2 + 2 H+ <=> 2 Oxidized ferredoxin + Pyruvate + CoA (R01196, EC 1.2.7.1). Catalysed by pyruvate-ferredoxin/flavodoxin oxidoreductase: nifJ (BZ19_1610). Alternatively: Pyruvate + CoA + Oxidized flavodoxin <=> Acetyl-CoA + CO2 + Reduced flavodoxin (R10866, EC 1.2.8.1). Catalysed by pyruvate-ferredoxin/flavodoxin oxidoreductase: nifJ.
4. Enzyme N6-(dihydrolipoyl)lysine <=> Enzyme N6-(lipoyl)lysine. Enzyme N6-(dihydrolipoyl)lysine + NAD+ <=> Enzyme N6-(lipoyl)lysine + NADH + H+ (R07618, EC 1.8.1.4). Catalysed by dihydrolipoyl dehydrogenase: BZ19_3579, lpdA.

Lipoic acid biosynthesis, plants and bacteria, octanoyl-ACP => dihydrolipoyl-E2/H (module M00881, complete in this genome)
1. Octanoyl-[acp] => [Lipoyl-carrier protein E2]-N6-octanoyl-L-lysine. Octanoyl-[acp] + Lipoyl-carrier protein E2 <=> [Lipoyl-carrier protein E2]-N6-octanoyl-L-lysine + Acyl-carrier protein (R12427, EC 2.3.1.181). Catalysed by lipoyl(octanoyl) transferase: lipB (BZ19_450).
2. [Lipoyl-carrier protein E2]-N6-octanoyl-L-lysine => Enzyme N6-(dihydrolipoyl)lysine. [Lipoyl-carrier protein E2]-N6-octanoyl-L-lysine + [Fe-S] cluster scaffold protein carrying a [4Fe-4S]2+ cluster + 2 S-Adenosyl-L-methionine + 2 Reduced [2Fe-2S] ferredoxin + 8 H+ <=> Enzyme N6-(dihydrolipoyl)lysine + [Fe-S] cluster scaffold protein + 2 Hydrogen sulfide + 4 Fe2+ + 2 L-Methionine + 2 5'-Deoxyadenosine + 2 Oxidized [2Fe-2S] ferredoxin (R12423, EC 2.8.1.8). Catalysed by lipoyl synthase: lipA (BZ19_449).
3. From the substrate of step 1: Octanoyl-[acp] => [Glycine cleavage system H]-N6-octanoyl-L-lysine. Octanoyl-[acp] + Glycine cleavage system H <=> [Glycine cleavage system H]-N6-octanoyl-L-lysine + Acyl-carrier protein (R12428, EC 2.3.1.181). Catalysed by lipoyl(octanoyl) transferase: lipB.
4. [Glycine cleavage system H]-N6-octanoyl-L-lysine => Dihydrolipoylprotein. [Glycine cleavage system H]-N6-octanoyl-L-lysine + [Fe-S] cluster scaffold protein carrying a [4Fe-4S]2+ cluster + 2 S-Adenosyl-L-methionine + 2 Reduced [2Fe-2S] ferredoxin + 8 H+ <=> Dihydrolipoylprotein + [Fe-S] cluster scaffold protein + 2 Hydrogen sulfide + 4 Fe2+ + 2 L-Methionine + 2 5'-Deoxyadenosine + 2 Oxidized [2Fe-2S] ferredoxin (R12424, EC 2.8.1.8). Catalysed by lipoyl synthase: lipA.

Glycine cleavage system (module M00621, complete in this genome)
1. Glycine + Lipoylprotein <=> [Protein]-S8-aminomethyldihydrolipoyllysine + CO2 (R03425, EC 1.4.4.2). Catalysed by glycine cleavage system P protein (glycine dehydrogenase): gcvP (BZ19_2526).
2. [Protein]-S8-aminomethyldihydrolipoyllysine + Tetrahydrofolate <=> Dihydrolipoylprotein + 5,10-Methylenetetrahydrofolate + Ammonia (R04125, EC 2.1.2.10). Catalysed by glycine cleavage system T protein (aminomethyltransferase): gcvT (BZ19_2528).
3. Dihydrolipoylprotein <=> Lipoylprotein. Dihydrolipoylprotein + NAD+ <=> Lipoylprotein + NADH + H+ (R03815, EC 1.8.1.4). Catalysed by dihydrolipoyl dehydrogenase: BZ19_3579, lpdA.
4. From the substrate of step 2: Glycine + Tetrahydrofolate => Ammonia + 5,10-Methylenetetrahydrofolate. Glycine + Tetrahydrofolate + NAD+ <=> 5,10-Methylenetetrahydrofolate + Ammonia + CO2 + NADH + H+ (R01221, EC 1.4.1.27). Catalysed by glycine cleavage system P protein (glycine dehydrogenase): gcvP; dihydrolipoyl dehydrogenase: BZ19_3579, lpdA; glycine cleavage system T protein (aminomethyltransferase): gcvT; glycine cleavage system H protein: gcvH (BZ19_2527).

Further reactions
2-Oxoglutarate + Thiamin diphosphate => 3-Carboxy-1-hydroxypropyl-ThPP. 2-Oxoglutarate + Thiamin diphosphate <=> 3-Carboxy-1-hydroxypropyl-ThPP + CO2 (R00621, EC 1.2.4.2). Catalysed by 2-oxoglutarate dehydrogenase E1 component: sucA (BZ19_533).
3-Carboxy-1-hydroxypropyl-ThPP + Enzyme N6-(lipoyl)lysine <=> [Dihydrolipoyllysine-residue succinyltransferase] S-succinyldihydrolipoyllysine + Thiamin diphosphate (R03316, EC 1.2.4.2). Catalysed by 2-oxoglutarate dehydrogenase E1 component: sucA.
[Dihydrolipoyllysine-residue succinyltransferase] S-glutaryldihydrolipoyllysine => Enzyme N6-(dihydrolipoyl)lysine + Glutaryl-CoA. Glutaryl-CoA + Enzyme N6-(dihydrolipoyl)lysine <=> CoA + [Dihydrolipoyllysine-residue succinyltransferase] S-glutaryldihydrolipoyllysine (R02571, EC 2.3.1.61). Catalysed by 2-oxoglutarate dehydrogenase E2 component (dihydrolipoamide succinyltransferase): sucB (BZ19_534).
[Dihydrolipoyllysine-residue succinyltransferase] S-succinyldihydrolipoyllysine => Succinyl-CoA + Enzyme N6-(dihydrolipoyl)lysine. Succinyl-CoA + Enzyme N6-(dihydrolipoyl)lysine <=> CoA + [Dihydrolipoyllysine-residue succinyltransferase] S-succinyldihydrolipoyllysine (R02570, EC 2.3.1.61). Catalysed by 2-oxoglutarate dehydrogenase E2 component (dihydrolipoamide succinyltransferase): sucB.

Modules complete in this genome
Glycine cleavage system (M00621)
Pyruvate oxidation, pyruvate => acetyl-CoA (M00307)
Lipoic acid biosynthesis, plants and bacteria, octanoyl-ACP => dihydrolipoyl-E2/H (M00881)
